SRR9221899.asm1 (Gibbons-Lab/2021_microbiome_course_data): Exchange and demand reactions
Organism: an organism or community that the file does not name
281 reactions.

Boundary reactions, cytosol, leaves the system: 2-Octaprenyl-6-hydroxyphenol; Molybdate; Siroheme.
Boundary reactions, extracellular space, both ways: 1,4-alpha-D-glucan; 2',3'-Cyclic AMP; 2',3'-Cyclic CMP; 2',3'-Cyclic GMP; 2',3'-Cyclic UMP; 2,5-diketo-D-gluconate; 2-Aminoethylphosphonate; 2-Dehydro-3-deoxy-D-gluconate; 2 Hydroxymethyl phenol; N 2 methyl 3 5 dinitrophenyl 4 methyl 3 5 dinitroaniline; 2 methylpropanoic acid; 2-Oxobutanoate; 2-Phosphoglycolate; N N bis 3 5 dinitrotolyl amine; 3 CMP; 3 methylbutanoic acid; 3 UMP; 4-Aminobutanoate; 4-aminobenzoyl-glutamate; 4-Amino-5-hydroxymethyl-2-methylpyrimidine; 4-Hydroxy-benzyl alcohol; Trans 4 Hydroxy L proline; 5'-deoxyribose; 5-Methylcytosine; L-alanine-L-glutamate; L-Cysteate; 4-aminobenzoate-glutamate; L Arabinitol; Acetate; Acetoacetate; Acetaldehyde; N-Acetyl-D-glucosamine; N-Acetyl-D-mannosamine; N-Acetylneuraminate; R Acetoin; Adenine; Adenosine; Ala L asp L; Ala L glu L; D-Alanine; L-Alanine; D-Alanyl-D-alanine; L alaninylhistidine; L alaninylleucine; L alaninylthreonine; L alaninyltryptophan; D-Allose; N-Acetyl-D-glucosamine(anhydrous)N-Acetylmuramic acid; L-Arabinose; Arbutin; L-Arginine; L-Ascorbate; L-Asparagine; L-Aspartate; Biotin; Benzoate; Calcium; L-Carnosine; Cellobiose; Cys Gly; Choline; Choline sulfate; N,N'-diacetylchitobiose; Citrate; Chloride; CO2; Carbon monoxide; Coenzyme A; Co2+; Creatine cytosol; L-Carnitine; Copper; L-Cysteine; Cytidine; 2,3-dihydroxybenzoate; Deoxyadenosine; DAMP; DCMP; Deoxycytidine; Dextrin; Deoxyguanosine; Diacetyl; Deoxyinosine; Deoxyribose; DTMP; DUMP; Deoxyuridine; 1-deoxy-D-xylulose; Enterochelin; Ethanolamine; Flavin adenine dinucleotide oxidized; Fe2+; Iron (Fe3+); Fe(III)dicitrate; Ferrypyoverdine P putida KT2440 specific; Fe-enterobactin; FMN C17H19N4O9P; Folate; Formate; N-Formimidoyl-L-glutamate; D-Fructose; Fumarate; Sn-Glycero-3-phosphocholine; Sn-Glycero-3-phosphoethanolamine; Glycerophosphoglycerol; Sn-Glycero-3-phospho-1-inositol; Glycerophosphoserine; Beta D-Galactose; D-Galactose; D-Galactarate; D Galactarate; Galactomannan(n=4 repeat units mannose, alpha-1,4 man); Galactomannan(n=6 repeat units mannose, alpha-1,4 man); Galactitol; D-Galacturonate; D-Glucosamine; Glycolaldehyde; D-Glucose; Alpha D-glucose; Glucomannan (n=4 repeat units, glc beta-1,4 man); Glucomannan (n=6 repeat units, glc beta-1,4 man); D-Gluconate; D-Glucuronate; L-Glutamine; L-Glutamate; Beta-1,3/1,4-glucan (Barley, n=4, Glc beta1->3,4 Glc); Beta-1,3/1,4-glucan (Barley, n=6, Glc beta1->3,4 Glc); Gly asn L; Gly asp L; Glycine; Gly glu L; Gly pro L C7H12N2O3; Glycine betaine; Glycerol 2-phosphate; Glycerol 3-phosphate; Glycerol; Glycolate; L glycinylglutamine; L glycinylglutamate; Glycylglycine; L Glycinylmethionine; Glycylphenylalanine; L glycinylserine; Guanosine; Oxidized glutathione; Reduced glutathione; Guanine; Hydrogen; Hydrogen peroxide; H2O.
Boundary reactions, extracellular space, both ways: Hydrogen sulfide; H+; Hydroxylamine; Bicarbonate; Hexanesulfonate; L-Histidine; L histidinylglycine; L histidinylhistidine; Hydroquinone; Hypoxanthine; Isobutanol; Indole 3 acetaldehyde; L-Isoleucine; Indole 3 acetate; Myo-Inositol; Inosine; Iron bound extracellular staphyloferrin A; Iron bound extracellular staphyloferrin B; Potassium; L-Lactate; Lactose; L-Leucine; Leucylleucine; Laminaribiose; L-Lysine; Alpha Methyl D glucoside; L-Malate; Maltose; Maltoheptaose; Maltohexaose; Maltotriose; Maltotetraose; D-Mannose; Mannobiose (beta-1,4); 2(alpha-D-Mannosyl)-D-glycerate; Mannotriose (beta-1,4); Beta Methylglucoside; Melibiose; Methanol; Met L ala L C8H16N2O3S; D-Methionine; L-Methionine; L methionine R oxide; L Methionine S oxide; L-methionine-R-sulfoxide; L-Methionine Sulfoxide; Magnesium; Manganese; D-Mannitol 1-phosphate; D-Mannitol; Molybdate; Methanesulfonate; (2R,4S)-2-methyl-2,3,3,4-tetrahydroxytetrahydrofuran; Nitrogen; Ammonium; NMN; Nitrite; Nitrate; Nitric oxide; O2; Octadecenoate (n-C18:1); Ornithine; Oxalate; Phenylacetaldehyde; Phenylethyl alcohol; Phenethylamine; L-Phenylalanine; Protoheme; Phosphate; (R)-Pantothenate; Propanoyl phosphate; Diphosphate; L-Proline; L-Prolinylglycine; Proline-histidine-glutamine tripeptide; Pseudouridine; Putrescine; Pyridoxine; Pyoverdine P putida specific; Alpha-D-Ribose 5-phosphate; Raffinose; D-Ribose; Riboflavin C17H20N4O6; L-Rhamnose; Sulfur; Salmochelin-S4; Salmochelin-S4-Fe-III; Salicin; D-Sorbitol; Selenate; D-Serine; L-Serine; Serine-glutamine-glycine tripeptide; Selenite; Sulfite; Sulfate; Spermidine; Staphyloferrin A; Staphyloferrin B; Succinate; Sucrose; D-Tagatose; Taurine; Tetrathionate; Tagatose; Thiamin; L-Threonine; L-Threonine O-3-phosphate; Thymine; Thymidine; 2 4 6 Trinitrotoluene; Trehalose; L-Tryptophan; Thiosulfate; L-Tyrosine; Undecaprenyl diphosphate; Undecaprenyl phosphate; UDPglucose; Uracil; Urate; Uridine; L-Valine; Xanthine; Xylotriose; D-Xylose; Xylan (4 backbone units, 1 glcur side chain); Xylobiose; Zinc.